AGORA2 Moraxella catarrhalis 7169: Exchange/demand reaction
Organism: Moraxella catarrhalis 7169
106 reactions and 115 genes.
Reactions are grouped by the subsystem they have in other AGORA2 strains.

1. Demand for ATP, Cytosolic (DM_atp_c_)
   ATP + Water → ADP + proton + hydrogenphosphate  (cytoplasm)

2. DNA replication (dreplication)
   → DNA replication  (cytoplasm)
   Genes: unknown gene and (E9G_RS06265 or WP_003659908.1) and E9G_RS01430 and E9G_RS05420 and E9G_RS07055 and (E9G_RS02180 or WP_003656825.1) and unknown gene and E9G_RS07570 and E9G_RS06095 and (WP_003659912.1 or E9G_RS06280) and E9G_RS05295 and E9G_RS05425 and unknown gene and (E9G_RS04035 or E9G_RS01425 or WP_003667382.1) and E9G_RS01140 and unknown gene and E9G_RS02665 and E9G_RS08905 and E9G_RS03015 and (E9G_RS01170 or WP_003658699.1) and E9G_RS08290 and unknown gene and (E9G_RS01440 or WP_004461125.1)

3. Protein biosynthesis (pbiosynthesis)
   → Protein biosynthesis  (cytoplasm)
   Genes: E9G_RS08040 and E9G_RS02590 and E9G_RS04100 and E9G_RS00705 and E9G_RS02435 and E9G_RS00820 and unknown gene and E9G_RS04070 and E9G_RS08965 and E9G_RS07095 and E9G_RS00735 and (WP_003667394.1 or E9G_RS01380) and E9G_RS03220 and E9G_RS02580 and E9G_RS00815 and E9G_RS07475 and E9G_RS00080 and E9G_RS07470 and E9G_RS06290 and E9G_RS08615 and E9G_RS00715 and E9G_RS05430 and E9G_RS00745 and E9G_RS00990 and E9G_RS00700 and unknown gene and E9G_RS02670 and E9G_RS02050 and E9G_RS04020 and E9G_RS00785 and E9G_RS03205 and E9G_RS00710 and E9G_RS04645 and E9G_RS00930 and E9G_RS00795 and E9G_RS06100 and E9G_RS01285 and E9G_RS00690 and E9G_RS02010 and E9G_RS07020 and E9G_RS00790 and E9G_RS04065 and E9G_RS00720 and E9G_RS02440 and E9G_RS07840 and E9G_RS00650 and E9G_RS07560 and E9G_RS00730 and E9G_RS00755 and E9G_RS02045 and E9G_RS08710 and E9G_RS00775 and E9G_RS00875 and E9G_RS02060 and E9G_RS00725 and E9G_RS00765 and E9G_RS00780 and E9G_RS00750 and E9G_RS08035 and E9G_RS00830 and E9G_RS02015 and E9G_RS00200 and E9G_RS07465 and E9G_RS03775 and E9G_RS07835 and E9G_RS00760 and E9G_RS00680 and E9G_RS02585 and E9G_RS00685 and E9G_RS03845 and E9G_RS00995 and E9G_RS00800 and E9G_RS01420 and E9G_RS04025 and E9G_RS00770 and E9G_RS00670 and E9G_RS00740

4. RNA transcription (rtranscription)
   → RNA transcription  (cytoplasm)
   Genes: E9G_RS03215 and E9G_RS02600 and E9G_RS05985 and E9G_RS02595 and unknown gene and (DQN50_RS02155 [WP_003659089.1] or E9G_RS03510) and E9G_RS05540 and E9G_RS08675 and E9G_RS00675 and WP_003667384.1 and (rpoD [WP_003656671.1] or E9G_RS04430) and (rnc [WP_003658709.1] or E9G_RS01245) and unknown gene

Boundary reactions, cytoplasm, leaves the system: 4-Hydroxy-benzyl alcohol; 5-deoxyribose; S-Adenosyl-4-methylthio-2-oxobutanoate; Sodium; Biotin; 5-Deoxyadenosine; [ThiS protein].

Boundary reactions, extracellular, both ways: meso-2,6-Diaminoheptanedioate; 7-Aminoclonazepam; chenodeoxycholate; Acetate; 2-Oxoglutarate; L-alanine; L-alanyl-L-aspartate; L-alanyl-L-glutamine; L-alanyl-L-glutamate; L-alanylglycine; L-alanyl-L-histidine; L-alanyl-L-leucine; L-alanyl-L-threonine; 7-Amino Nitrozepam; L-arginine; Arsenobetaine; calcium(2+); Cadmium; L-cysteinylglycine; Chloramphenicol; Cholate; Chloride; Carbon dioxide; Co2+; Cu2+; Clonazepam; glycochenodeoxycholate; Fe2+; Fe3+; Folate; glycocholate; L-glutamate; Glycine; Glycyl-L-asparagine; Glycyl-L-aspartate; glycine betaine; Gly-Cys; Glycyl-L-glutamine; Glycyl-L-glutamate; Glycylleucine; Glycyl-L-methionine; Glycylphenylalanine; Glycylproline; Glycyl-L-tyrosine; proton; Water; Hg2+; L-histidine; potassium; L-lactate; L-malate; D-Methionine; L-methionine; L-methionyl-L-alanine; L-methionine-R-sulfoxide; L-Methionine Sulfoxide; magnesium; Mn2+; Menaquinone 8; Nitrous oxide; Sodium; Nicotinate; Nitrosochloramphenicol; Ammonium; NMN; Nitric oxide; Nitrite; Nitrate; Nitrazepam, Benzalin, Neozepam; O2; oxalate(2-); Lead; Protoheme; hydrogenphosphate; Pimelate; (R)-Pantothenate; Diphosphate; L-proline; Putrescine; Riboflavin; L-serine; sulfate; Spermidine; Succinate; Taurine; taurocholate; taurochenodeoxycholate; Thiamin; thiosulfate(2-); uracil; Zinc.

Boundary reactions, cytoplasm, both ways: Produced biomass; Peptidoglycan polymer (n-1 subunits); Sulfur; Thiocarboxy-[ThiS protein].

Genes: E9G_RS06265, WP_003659908.1, E9G_RS01430, E9G_RS05420, E9G_RS07055, E9G_RS02180, WP_003656825.1, E9G_RS07570, E9G_RS06095, WP_003659912.1, E9G_RS06280, E9G_RS05295, E9G_RS05425, E9G_RS04035, E9G_RS01425, WP_003667382.1, E9G_RS01140, E9G_RS02665, E9G_RS08905, E9G_RS03015, E9G_RS01170, WP_003658699.1, E9G_RS08290, E9G_RS01440, WP_004461125.1, E9G_RS08040, E9G_RS02590, E9G_RS04100, E9G_RS00705, E9G_RS02435, E9G_RS00820, E9G_RS04070, E9G_RS08965, E9G_RS07095, E9G_RS00735, WP_003667394.1, E9G_RS01380, E9G_RS03220, E9G_RS02580, E9G_RS00815, E9G_RS07475, E9G_RS00080, E9G_RS07470, E9G_RS06290, E9G_RS08615, E9G_RS00715, E9G_RS05430, E9G_RS00745, E9G_RS00990, E9G_RS00700, E9G_RS02670, E9G_RS02050, E9G_RS04020, E9G_RS00785, E9G_RS03205, E9G_RS00710, E9G_RS04645, E9G_RS00930, E9G_RS00795, E9G_RS06100, E9G_RS01285, E9G_RS00690, E9G_RS02010, E9G_RS07020, E9G_RS00790, E9G_RS04065, E9G_RS00720, E9G_RS02440, E9G_RS07840, E9G_RS00650, E9G_RS07560, E9G_RS00730, E9G_RS00755, E9G_RS02045, E9G_RS08710, E9G_RS00775, E9G_RS00875, E9G_RS02060, E9G_RS00725, E9G_RS00765, E9G_RS00780, E9G_RS00750, E9G_RS08035, E9G_RS00830, E9G_RS02015, E9G_RS00200, E9G_RS07465, E9G_RS03775, E9G_RS07835, E9G_RS00760, E9G_RS00680, E9G_RS02585, E9G_RS00685, E9G_RS03845, E9G_RS00995, E9G_RS00800, E9G_RS01420, E9G_RS04025, E9G_RS00770, E9G_RS00670, E9G_RS00740, E9G_RS03215, E9G_RS02600, E9G_RS05985, E9G_RS02595, DQN50_RS02155, E9G_RS03510, E9G_RS05540, E9G_RS08675, E9G_RS00675, WP_003667384.1, rpoD, E9G_RS04430, rnc, E9G_RS01245